1-acyl-sn-glycerol-3-phosphate acyltransferase epsilon (gene AGPAT5, UniProt Q9NUQ2, HMDBP03003, locus 8p23.1); also called 1-AGP acyltransferase 5, 1-AGPAT 5, 1-acylglycerol-3-phosphate O-acyltransferase 5, LPAAT-epsilon, Lysophosphatidic acid acyltransferase epsilon (part 63 of 90)

Organism: Homo sapiens

Pathways:
Cardiolipin Biosynthesis CL(i-13:0/i-16:0/18:2(9Z,11Z)/a-13:0) (SMP58188); Cardiolipin Biosynthesis CL(i-13:0/i-16:0/18:2(9Z,11Z)/a-15:0) (SMP58189); Cardiolipin Biosynthesis CL(i-13:0/i-16:0/18:2(9Z,11Z)/a-17:0) (SMP58190); Cardiolipin Biosynthesis CL(i-13:0/i-16:0/18:2(9Z,11Z)/a-21:0) (SMP58191); Cardiolipin Biosynthesis CL(i-13:0/i-16:0/18:2(9Z,11Z)/a-25:0) (SMP58192); Cardiolipin Biosynthesis CL(i-13:0/i-16:0/18:2(9Z,11Z)/i-12:0) (SMP58193); Cardiolipin Biosynthesis CL(i-13:0/i-16:0/18:2(9Z,11Z)/i-13:0) (SMP58194); Cardiolipin Biosynthesis CL(i-13:0/i-16:0/18:2(9Z,11Z)/i-14:0) (SMP58195); Cardiolipin Biosynthesis CL(i-13:0/i-16:0/18:2(9Z,11Z)/i-15:0) (SMP58196); Cardiolipin Biosynthesis CL(i-13:0/i-16:0/18:2(9Z,11Z)/i-16:0) (SMP58197); Cardiolipin Biosynthesis CL(i-13:0/i-16:0/18:2(9Z,11Z)/i-17:0) (SMP58198); Cardiolipin Biosynthesis CL(i-13:0/i-16:0/18:2(9Z,11Z)/i-18:0) (SMP58199); Cardiolipin Biosynthesis CL(i-13:0/i-16:0/18:2(9Z,11Z)/i-19:0) (SMP58200); Cardiolipin Biosynthesis CL(i-13:0/i-16:0/18:2(9Z,11Z)/i-20:0) (SMP58201); Cardiolipin Biosynthesis CL(i-13:0/i-16:0/18:2(9Z,11Z)/i-21:0) (SMP58202); Cardiolipin Biosynthesis CL(i-13:0/i-16:0/18:2(9Z,11Z)/i-22:0) (SMP58203); Cardiolipin Biosynthesis CL(i-13:0/i-16:0/18:2(9Z,11Z)/i-24:0) (SMP58204); Cardiolipin Biosynthesis CL(i-13:0/i-16:0/a-13:0/18:2(9Z,11Z)) (SMP58205); Cardiolipin Biosynthesis CL(i-13:0/i-16:0/a-13:0/a-13:0) (SMP58206); Cardiolipin Biosynthesis CL(i-13:0/i-16:0/a-13:0/a-15:0) (SMP58207); Cardiolipin Biosynthesis CL(i-13:0/i-16:0/a-13:0/a-17:0) (SMP58208); Cardiolipin Biosynthesis CL(i-13:0/i-16:0/a-13:0/a-21:0) (SMP58209); Cardiolipin Biosynthesis CL(i-13:0/i-16:0/a-13:0/a-25:0) (SMP58210); Cardiolipin Biosynthesis CL(i-13:0/i-16:0/a-13:0/i-12:0) (SMP58211); Cardiolipin Biosynthesis CL(i-13:0/i-16:0/a-13:0/i-13:0) (SMP58212); Cardiolipin Biosynthesis CL(i-13:0/i-16:0/a-13:0/i-14:0) (SMP58213); Cardiolipin Biosynthesis CL(i-13:0/i-16:0/a-13:0/i-15:0) (SMP58214); Cardiolipin Biosynthesis CL(i-13:0/i-16:0/a-13:0/i-16:0) (SMP58215); Cardiolipin Biosynthesis CL(i-13:0/i-16:0/a-13:0/i-17:0) (SMP58216); Cardiolipin Biosynthesis CL(i-13:0/i-16:0/a-13:0/i-18:0) (SMP58217); Cardiolipin Biosynthesis CL(i-13:0/i-16:0/a-13:0/i-19:0) (SMP58218); Cardiolipin Biosynthesis CL(i-13:0/i-16:0/a-13:0/i-20:0) (SMP58219); Cardiolipin Biosynthesis CL(i-13:0/i-16:0/a-13:0/i-21:0) (SMP58220); Cardiolipin Biosynthesis CL(i-13:0/i-16:0/a-13:0/i-22:0) (SMP58221); Cardiolipin Biosynthesis CL(i-13:0/i-16:0/a-13:0/i-24:0) (SMP58222); Cardiolipin Biosynthesis CL(i-13:0/i-16:0/a-15:0/18:2(9Z,11Z)) (SMP58223); Cardiolipin Biosynthesis CL(i-13:0/i-16:0/a-15:0/a-13:0) (SMP58224); Cardiolipin Biosynthesis CL(i-13:0/i-16:0/a-15:0/a-15:0) (SMP58225); Cardiolipin Biosynthesis CL(i-13:0/i-16:0/a-15:0/a-17:0) (SMP58226); Cardiolipin Biosynthesis CL(i-13:0/i-16:0/a-15:0/a-21:0) (SMP58227); Cardiolipin Biosynthesis CL(i-13:0/i-16:0/a-15:0/a-25:0) (SMP58228); Cardiolipin Biosynthesis CL(i-13:0/i-16:0/a-15:0/i-12:0) (SMP58229); Cardiolipin Biosynthesis CL(i-13:0/i-16:0/a-15:0/i-13:0) (SMP58230); Cardiolipin Biosynthesis CL(i-13:0/i-16:0/a-15:0/i-14:0) (SMP58231); Cardiolipin Biosynthesis CL(i-13:0/i-16:0/a-15:0/i-15:0) (SMP58232); Cardiolipin Biosynthesis CL(i-13:0/i-16:0/a-15:0/i-16:0) (SMP58233); Cardiolipin Biosynthesis CL(i-13:0/i-16:0/a-15:0/i-17:0) (SMP58234); Cardiolipin Biosynthesis CL(i-13:0/i-16:0/a-15:0/i-18:0) (SMP58235); Cardiolipin Biosynthesis CL(i-13:0/i-16:0/a-15:0/i-19:0) (SMP58236); Cardiolipin Biosynthesis CL(i-13:0/i-16:0/a-15:0/i-20:0) (SMP58237); Cardiolipin Biosynthesis CL(i-13:0/i-16:0/a-15:0/i-21:0) (SMP58238); Cardiolipin Biosynthesis CL(i-13:0/i-16:0/a-15:0/i-22:0) (SMP58239); Cardiolipin Biosynthesis CL(i-13:0/i-16:0/a-15:0/i-24:0) (SMP58240); Cardiolipin Biosynthesis CL(i-13:0/i-16:0/a-17:0/18:2(9Z,11Z)) (SMP58241); Cardiolipin Biosynthesis CL(i-13:0/i-16:0/a-17:0/a-13:0) (SMP58242); Cardiolipin Biosynthesis CL(i-13:0/i-16:0/a-17:0/a-15:0) (SMP58243); Cardiolipin Biosynthesis CL(i-13:0/i-16:0/a-17:0/a-17:0) (SMP58244); Cardiolipin Biosynthesis CL(i-13:0/i-16:0/a-17:0/a-21:0) (SMP58245); Cardiolipin Biosynthesis CL(i-13:0/i-16:0/a-17:0/a-25:0) (SMP58246); Cardiolipin Biosynthesis CL(i-13:0/i-16:0/a-17:0/i-12:0) (SMP58247); Cardiolipin Biosynthesis CL(i-13:0/i-16:0/a-17:0/i-13:0) (SMP58248); Cardiolipin Biosynthesis CL(i-13:0/i-16:0/a-17:0/i-14:0) (SMP58249); Cardiolipin Biosynthesis CL(i-13:0/i-16:0/a-17:0/i-15:0) (SMP58250); Cardiolipin Biosynthesis CL(i-13:0/i-16:0/a-17:0/i-16:0) (SMP58251); Cardiolipin Biosynthesis CL(i-13:0/i-16:0/a-17:0/i-17:0) (SMP58252); Cardiolipin Biosynthesis CL(i-13:0/i-16:0/a-17:0/i-18:0) (SMP58253); Cardiolipin Biosynthesis CL(i-13:0/i-16:0/a-17:0/i-19:0) (SMP58254); Cardiolipin Biosynthesis CL(i-13:0/i-16:0/a-17:0/i-20:0) (SMP58255); Cardiolipin Biosynthesis CL(i-13:0/i-16:0/a-17:0/i-21:0) (SMP58256); Cardiolipin Biosynthesis CL(i-13:0/i-16:0/a-17:0/i-22:0) (SMP58257); Cardiolipin Biosynthesis CL(i-13:0/i-16:0/a-17:0/i-24:0) (SMP58258); Cardiolipin Biosynthesis CL(i-13:0/i-16:0/a-21:0/18:2(9Z,11Z)) (SMP58259); Cardiolipin Biosynthesis CL(i-13:0/i-16:0/a-21:0/a-13:0) (SMP58260); Cardiolipin Biosynthesis CL(i-13:0/i-16:0/a-21:0/a-15:0) (SMP58261); Cardiolipin Biosynthesis CL(i-13:0/i-16:0/a-21:0/a-17:0) (SMP58262); Cardiolipin Biosynthesis CL(i-13:0/i-16:0/a-21:0/a-21:0) (SMP58263); Cardiolipin Biosynthesis CL(i-13:0/i-16:0/a-21:0/a-25:0) (SMP58264); Cardiolipin Biosynthesis CL(i-13:0/i-16:0/a-21:0/i-12:0) (SMP58265); Cardiolipin Biosynthesis CL(i-13:0/i-16:0/a-21:0/i-13:0) (SMP58266); Cardiolipin Biosynthesis CL(i-13:0/i-16:0/a-21:0/i-14:0) (SMP58267); Cardiolipin Biosynthesis CL(i-13:0/i-16:0/a-21:0/i-15:0) (SMP58268); Cardiolipin Biosynthesis CL(i-13:0/i-16:0/a-21:0/i-16:0) (SMP58269); Cardiolipin Biosynthesis CL(i-13:0/i-16:0/a-21:0/i-17:0) (SMP58270); Cardiolipin Biosynthesis CL(i-13:0/i-16:0/a-21:0/i-18:0) (SMP58271); Cardiolipin Biosynthesis CL(i-13:0/i-16:0/a-21:0/i-19:0) (SMP58272); Cardiolipin Biosynthesis CL(i-13:0/i-16:0/a-21:0/i-20:0) (SMP58273); Cardiolipin Biosynthesis CL(i-13:0/i-16:0/a-21:0/i-21:0) (SMP58274); Cardiolipin Biosynthesis CL(i-13:0/i-16:0/a-21:0/i-22:0) (SMP58275); Cardiolipin Biosynthesis CL(i-13:0/i-16:0/a-21:0/i-24:0) (SMP58276); Cardiolipin Biosynthesis CL(i-13:0/i-16:0/a-25:0/18:2(9Z,11Z)) (SMP58277); Cardiolipin Biosynthesis CL(i-13:0/i-16:0/a-25:0/a-13:0) (SMP58278); Cardiolipin Biosynthesis CL(i-13:0/i-16:0/a-25:0/a-15:0) (SMP58279); Cardiolipin Biosynthesis CL(i-13:0/i-16:0/a-25:0/a-17:0) (SMP58280); Cardiolipin Biosynthesis CL(i-13:0/i-16:0/a-25:0/a-21:0) (SMP58281); Cardiolipin Biosynthesis CL(i-13:0/i-16:0/a-25:0/a-25:0) (SMP58282); Cardiolipin Biosynthesis CL(i-13:0/i-16:0/a-25:0/i-12:0) (SMP58283); Cardiolipin Biosynthesis CL(i-13:0/i-16:0/a-25:0/i-13:0) (SMP58284); Cardiolipin Biosynthesis CL(i-13:0/i-16:0/a-25:0/i-14:0) (SMP58285); Cardiolipin Biosynthesis CL(i-13:0/i-16:0/a-25:0/i-15:0) (SMP58286); Cardiolipin Biosynthesis CL(i-13:0/i-16:0/a-25:0/i-16:0) (SMP58287); Cardiolipin Biosynthesis CL(i-13:0/i-16:0/a-25:0/i-17:0) (SMP58288); Cardiolipin Biosynthesis CL(i-13:0/i-16:0/a-25:0/i-18:0) (SMP58289); Cardiolipin Biosynthesis CL(i-13:0/i-16:0/a-25:0/i-19:0) (SMP58290); Cardiolipin Biosynthesis CL(i-13:0/i-16:0/a-25:0/i-20:0) (SMP58291); Cardiolipin Biosynthesis CL(i-13:0/i-16:0/a-25:0/i-21:0) (SMP58292); Cardiolipin Biosynthesis CL(i-13:0/i-16:0/a-25:0/i-22:0) (SMP58293); Cardiolipin Biosynthesis CL(i-13:0/i-16:0/a-25:0/i-24:0) (SMP58294); Cardiolipin Biosynthesis CL(i-13:0/i-16:0/i-12:0/18:2(9Z,11Z)) (SMP58295); Cardiolipin Biosynthesis CL(i-13:0/i-16:0/i-12:0/a-13:0) (SMP58296); Cardiolipin Biosynthesis CL(i-13:0/i-16:0/i-12:0/a-15:0) (SMP58297); Cardiolipin Biosynthesis CL(i-13:0/i-16:0/i-12:0/a-17:0) (SMP58298); Cardiolipin Biosynthesis CL(i-13:0/i-16:0/i-12:0/a-21:0) (SMP58299); Cardiolipin Biosynthesis CL(i-13:0/i-16:0/i-12:0/a-25:0) (SMP58300); Cardiolipin Biosynthesis CL(i-13:0/i-16:0/i-12:0/i-12:0) (SMP58301); Cardiolipin Biosynthesis CL(i-13:0/i-16:0/i-12:0/i-13:0) (SMP58302); Cardiolipin Biosynthesis CL(i-13:0/i-16:0/i-12:0/i-14:0) (SMP58303); Cardiolipin Biosynthesis CL(i-13:0/i-16:0/i-12:0/i-15:0) (SMP58304); Cardiolipin Biosynthesis CL(i-13:0/i-16:0/i-12:0/i-16:0) (SMP58305); Cardiolipin Biosynthesis CL(i-13:0/i-16:0/i-12:0/i-17:0) (SMP58306); Cardiolipin Biosynthesis CL(i-13:0/i-16:0/i-12:0/i-18:0) (SMP58307); Cardiolipin Biosynthesis CL(i-13:0/i-16:0/i-12:0/i-19:0) (SMP58308); Cardiolipin Biosynthesis CL(i-13:0/i-16:0/i-12:0/i-20:0) (SMP58309); Cardiolipin Biosynthesis CL(i-13:0/i-16:0/i-12:0/i-21:0) (SMP58310); Cardiolipin Biosynthesis CL(i-13:0/i-16:0/i-12:0/i-22:0) (SMP58311); Cardiolipin Biosynthesis CL(i-13:0/i-16:0/i-12:0/i-24:0) (SMP58312); Cardiolipin Biosynthesis CL(i-13:0/i-16:0/i-13:0/18:2(9Z,11Z)) (SMP58313); Cardiolipin Biosynthesis CL(i-13:0/i-16:0/i-13:0/a-13:0) (SMP58314); Cardiolipin Biosynthesis CL(i-13:0/i-16:0/i-13:0/a-15:0) (SMP58315); Cardiolipin Biosynthesis CL(i-13:0/i-16:0/i-13:0/a-17:0) (SMP58316); Cardiolipin Biosynthesis CL(i-13:0/i-16:0/i-13:0/a-21:0) (SMP58317); Cardiolipin Biosynthesis CL(i-13:0/i-16:0/i-13:0/a-25:0) (SMP58318); Cardiolipin Biosynthesis CL(i-13:0/i-16:0/i-13:0/i-12:0) (SMP58319); Cardiolipin Biosynthesis CL(i-13:0/i-16:0/i-13:0/i-14:0) (SMP58320); Cardiolipin Biosynthesis CL(i-13:0/i-16:0/i-13:0/i-15:0) (SMP58321); Cardiolipin Biosynthesis CL(i-13:0/i-16:0/i-13:0/i-16:0) (SMP58322); Cardiolipin Biosynthesis CL(i-13:0/i-16:0/i-13:0/i-17:0) (SMP63460); Cardiolipin Biosynthesis CL(i-13:0/i-16:0/i-13:0/i-18:0) (SMP58323); Cardiolipin Biosynthesis CL(i-13:0/i-16:0/i-13:0/i-19:0) (SMP58324); Cardiolipin Biosynthesis CL(i-13:0/i-16:0/i-13:0/i-20:0) (SMP58325); Cardiolipin Biosynthesis CL(i-13:0/i-16:0/i-13:0/i-21:0) (SMP58326); Cardiolipin Biosynthesis CL(i-13:0/i-16:0/i-13:0/i-22:0) (SMP58327); Cardiolipin Biosynthesis CL(i-13:0/i-16:0/i-13:0/i-24:0) (SMP58328); Cardiolipin Biosynthesis CL(i-13:0/i-16:0/i-14:0/18:2(9Z,11Z)) (SMP58329); Cardiolipin Biosynthesis CL(i-13:0/i-16:0/i-14:0/a-13:0) (SMP58330); Cardiolipin Biosynthesis CL(i-13:0/i-16:0/i-14:0/a-15:0) (SMP58331); Cardiolipin Biosynthesis CL(i-13:0/i-16:0/i-14:0/a-17:0) (SMP58332); Cardiolipin Biosynthesis CL(i-13:0/i-16:0/i-14:0/a-21:0) (SMP58333); Cardiolipin Biosynthesis CL(i-13:0/i-16:0/i-14:0/a-25:0) (SMP58334); Cardiolipin Biosynthesis CL(i-13:0/i-16:0/i-14:0/i-12:0) (SMP58335); Cardiolipin Biosynthesis CL(i-13:0/i-16:0/i-14:0/i-13:0) (SMP58336); Cardiolipin Biosynthesis CL(i-13:0/i-16:0/i-14:0/i-14:0) (SMP58337); Cardiolipin Biosynthesis CL(i-13:0/i-16:0/i-14:0/i-15:0) (SMP58338); Cardiolipin Biosynthesis CL(i-13:0/i-16:0/i-14:0/i-16:0) (SMP58339); Cardiolipin Biosynthesis CL(i-13:0/i-16:0/i-14:0/i-17:0) (SMP58340); Cardiolipin Biosynthesis CL(i-13:0/i-16:0/i-14:0/i-18:0) (SMP58341); Cardiolipin Biosynthesis CL(i-13:0/i-16:0/i-14:0/i-19:0) (SMP58342); Cardiolipin Biosynthesis CL(i-13:0/i-16:0/i-14:0/i-20:0) (SMP58343); Cardiolipin Biosynthesis CL(i-13:0/i-16:0/i-14:0/i-21:0) (SMP58344); Cardiolipin Biosynthesis CL(i-13:0/i-16:0/i-14:0/i-22:0) (SMP58345); Cardiolipin Biosynthesis CL(i-13:0/i-16:0/i-14:0/i-24:0) (SMP58346); Cardiolipin Biosynthesis CL(i-13:0/i-16:0/i-15:0/18:2(9Z,11Z)) (SMP58347); Cardiolipin Biosynthesis CL(i-13:0/i-16:0/i-15:0/a-13:0) (SMP58348); Cardiolipin Biosynthesis CL(i-13:0/i-16:0/i-15:0/a-15:0) (SMP58349); Cardiolipin Biosynthesis CL(i-13:0/i-16:0/i-15:0/a-17:0) (SMP58350); Cardiolipin Biosynthesis CL(i-13:0/i-16:0/i-15:0/a-21:0) (SMP58351); Cardiolipin Biosynthesis CL(i-13:0/i-16:0/i-15:0/a-25:0) (SMP58352); Cardiolipin Biosynthesis CL(i-13:0/i-16:0/i-15:0/i-12:0) (SMP58353); Cardiolipin Biosynthesis CL(i-13:0/i-16:0/i-15:0/i-13:0) (SMP58354); Cardiolipin Biosynthesis CL(i-13:0/i-16:0/i-15:0/i-14:0) (SMP58355); Cardiolipin Biosynthesis CL(i-13:0/i-16:0/i-15:0/i-15:0) (SMP58356); Cardiolipin Biosynthesis CL(i-13:0/i-16:0/i-15:0/i-16:0) (SMP58357); Cardiolipin Biosynthesis CL(i-13:0/i-16:0/i-15:0/i-17:0) (SMP58358); Cardiolipin Biosynthesis CL(i-13:0/i-16:0/i-15:0/i-18:0) (SMP58359); Cardiolipin Biosynthesis CL(i-13:0/i-16:0/i-15:0/i-19:0) (SMP58360); Cardiolipin Biosynthesis CL(i-13:0/i-16:0/i-15:0/i-20:0) (SMP58361); Cardiolipin Biosynthesis CL(i-13:0/i-16:0/i-15:0/i-21:0) (SMP58362); Cardiolipin Biosynthesis CL(i-13:0/i-16:0/i-15:0/i-22:0) (SMP58363); Cardiolipin Biosynthesis CL(i-13:0/i-16:0/i-15:0/i-24:0) (SMP58364); Cardiolipin Biosynthesis CL(i-13:0/i-16:0/i-16:0/18:2(9Z,11Z)) (SMP58365); Cardiolipin Biosynthesis CL(i-13:0/i-16:0/i-16:0/a-13:0) (SMP58366); Cardiolipin Biosynthesis CL(i-13:0/i-16:0/i-16:0/a-15:0) (SMP58367); Cardiolipin Biosynthesis CL(i-13:0/i-16:0/i-16:0/a-17:0) (SMP58368); Cardiolipin Biosynthesis CL(i-13:0/i-16:0/i-16:0/a-21:0) (SMP58369); Cardiolipin Biosynthesis CL(i-13:0/i-16:0/i-16:0/a-25:0) (SMP58370); Cardiolipin Biosynthesis CL(i-13:0/i-16:0/i-16:0/i-12:0) (SMP58371); Cardiolipin Biosynthesis CL(i-13:0/i-16:0/i-16:0/i-13:0) (SMP58372); Cardiolipin Biosynthesis CL(i-13:0/i-16:0/i-16:0/i-14:0) (SMP58373); Cardiolipin Biosynthesis CL(i-13:0/i-16:0/i-16:0/i-15:0) (SMP58374); Cardiolipin Biosynthesis CL(i-13:0/i-16:0/i-16:0/i-16:0) (SMP58375); Cardiolipin Biosynthesis CL(i-13:0/i-16:0/i-16:0/i-17:0) (SMP58376); Cardiolipin Biosynthesis CL(i-13:0/i-16:0/i-16:0/i-18:0) (SMP58377); Cardiolipin Biosynthesis CL(i-13:0/i-16:0/i-16:0/i-19:0) (SMP58378); Cardiolipin Biosynthesis CL(i-13:0/i-16:0/i-16:0/i-20:0) (SMP58379); Cardiolipin Biosynthesis CL(i-13:0/i-16:0/i-16:0/i-21:0) (SMP58380); Cardiolipin Biosynthesis CL(i-13:0/i-16:0/i-16:0/i-22:0) (SMP58381); Cardiolipin Biosynthesis CL(i-13:0/i-16:0/i-16:0/i-24:0) (SMP58382); Cardiolipin Biosynthesis CL(i-13:0/i-16:0/i-17:0/18:2(9Z,11Z)) (SMP58383); Cardiolipin Biosynthesis CL(i-13:0/i-16:0/i-17:0/a-13:0) (SMP58384); Cardiolipin Biosynthesis CL(i-13:0/i-16:0/i-17:0/a-15:0) (SMP58385); Cardiolipin Biosynthesis CL(i-13:0/i-16:0/i-17:0/a-17:0) (SMP58386); Cardiolipin Biosynthesis CL(i-13:0/i-16:0/i-17:0/a-21:0) (SMP58387); Cardiolipin Biosynthesis CL(i-13:0/i-16:0/i-17:0/a-25:0) (SMP58388); Cardiolipin Biosynthesis CL(i-13:0/i-16:0/i-17:0/i-12:0) (SMP58389); Cardiolipin Biosynthesis CL(i-13:0/i-16:0/i-17:0/i-13:0) (SMP58390); Cardiolipin Biosynthesis CL(i-13:0/i-16:0/i-17:0/i-14:0) (SMP58391); Cardiolipin Biosynthesis CL(i-13:0/i-16:0/i-17:0/i-15:0) (SMP58392); Cardiolipin Biosynthesis CL(i-13:0/i-16:0/i-17:0/i-16:0) (SMP58393); Cardiolipin Biosynthesis CL(i-13:0/i-16:0/i-17:0/i-17:0) (SMP58394); Cardiolipin Biosynthesis CL(i-13:0/i-16:0/i-17:0/i-18:0) (SMP58395); Cardiolipin Biosynthesis CL(i-13:0/i-16:0/i-17:0/i-19:0) (SMP58396); Cardiolipin Biosynthesis CL(i-13:0/i-16:0/i-17:0/i-20:0) (SMP58397); Cardiolipin Biosynthesis CL(i-13:0/i-16:0/i-17:0/i-21:0) (SMP58398); Cardiolipin Biosynthesis CL(i-13:0/i-16:0/i-17:0/i-22:0) (SMP58399); Cardiolipin Biosynthesis CL(i-13:0/i-16:0/i-17:0/i-24:0) (SMP58400); Cardiolipin Biosynthesis CL(i-13:0/i-16:0/i-18:0/18:2(9Z,11Z)) (SMP58401); Cardiolipin Biosynthesis CL(i-13:0/i-16:0/i-18:0/a-13:0) (SMP58402); Cardiolipin Biosynthesis CL(i-13:0/i-16:0/i-18:0/a-15:0) (SMP58403); Cardiolipin Biosynthesis CL(i-13:0/i-16:0/i-18:0/a-17:0) (SMP58404); Cardiolipin Biosynthesis CL(i-13:0/i-16:0/i-18:0/a-21:0) (SMP58405); Cardiolipin Biosynthesis CL(i-13:0/i-16:0/i-18:0/a-25:0) (SMP58406); Cardiolipin Biosynthesis CL(i-13:0/i-16:0/i-18:0/i-12:0) (SMP58407); Cardiolipin Biosynthesis CL(i-13:0/i-16:0/i-18:0/i-13:0) (SMP58408); Cardiolipin Biosynthesis CL(i-13:0/i-16:0/i-18:0/i-14:0) (SMP58409); Cardiolipin Biosynthesis CL(i-13:0/i-16:0/i-18:0/i-15:0) (SMP58410); Cardiolipin Biosynthesis CL(i-13:0/i-16:0/i-18:0/i-16:0) (SMP58411); Cardiolipin Biosynthesis CL(i-13:0/i-16:0/i-18:0/i-17:0) (SMP58412); Cardiolipin Biosynthesis CL(i-13:0/i-16:0/i-18:0/i-18:0) (SMP58413); Cardiolipin Biosynthesis CL(i-13:0/i-16:0/i-18:0/i-19:0) (SMP58414); Cardiolipin Biosynthesis CL(i-13:0/i-16:0/i-18:0/i-20:0) (SMP58415); Cardiolipin Biosynthesis CL(i-13:0/i-16:0/i-18:0/i-21:0) (SMP58416); Cardiolipin Biosynthesis CL(i-13:0/i-16:0/i-18:0/i-22:0) (SMP58417); Cardiolipin Biosynthesis CL(i-13:0/i-16:0/i-18:0/i-24:0) (SMP58418); Cardiolipin Biosynthesis CL(i-13:0/i-16:0/i-19:0/18:2(9Z,11Z)) (SMP58419); Cardiolipin Biosynthesis CL(i-13:0/i-16:0/i-19:0/a-13:0) (SMP58420); Cardiolipin Biosynthesis CL(i-13:0/i-16:0/i-19:0/a-15:0) (SMP58421); Cardiolipin Biosynthesis CL(i-13:0/i-16:0/i-19:0/a-17:0) (SMP58422); Cardiolipin Biosynthesis CL(i-13:0/i-16:0/i-19:0/a-21:0) (SMP58423); Cardiolipin Biosynthesis CL(i-13:0/i-16:0/i-19:0/a-25:0) (SMP58424); Cardiolipin Biosynthesis CL(i-13:0/i-16:0/i-19:0/i-12:0) (SMP58425); Cardiolipin Biosynthesis CL(i-13:0/i-16:0/i-19:0/i-13:0) (SMP58426); Cardiolipin Biosynthesis CL(i-13:0/i-16:0/i-19:0/i-14:0) (SMP58427); Cardiolipin Biosynthesis CL(i-13:0/i-16:0/i-19:0/i-15:0) (SMP58428); Cardiolipin Biosynthesis CL(i-13:0/i-16:0/i-19:0/i-16:0) (SMP58429); Cardiolipin Biosynthesis CL(i-13:0/i-16:0/i-19:0/i-17:0) (SMP58430); Cardiolipin Biosynthesis CL(i-13:0/i-16:0/i-19:0/i-18:0) (SMP58431); Cardiolipin Biosynthesis CL(i-13:0/i-16:0/i-19:0/i-19:0) (SMP58432); Cardiolipin Biosynthesis CL(i-13:0/i-16:0/i-19:0/i-20:0) (SMP58433); Cardiolipin Biosynthesis CL(i-13:0/i-16:0/i-19:0/i-21:0) (SMP58434); Cardiolipin Biosynthesis CL(i-13:0/i-16:0/i-19:0/i-22:0) (SMP58435); Cardiolipin Biosynthesis CL(i-13:0/i-16:0/i-19:0/i-24:0) (SMP58436); Cardiolipin Biosynthesis CL(i-13:0/i-16:0/i-20:0/18:2(9Z,11Z)) (SMP58437); Cardiolipin Biosynthesis CL(i-13:0/i-16:0/i-20:0/a-13:0) (SMP58438); Cardiolipin Biosynthesis CL(i-13:0/i-16:0/i-20:0/a-15:0) (SMP58439); Cardiolipin Biosynthesis CL(i-13:0/i-16:0/i-20:0/a-17:0) (SMP58440); Cardiolipin Biosynthesis CL(i-13:0/i-16:0/i-20:0/a-21:0) (SMP58441); Cardiolipin Biosynthesis CL(i-13:0/i-16:0/i-20:0/a-25:0) (SMP58442); Cardiolipin Biosynthesis CL(i-13:0/i-16:0/i-20:0/i-12:0) (SMP58443); Cardiolipin Biosynthesis CL(i-13:0/i-16:0/i-20:0/i-13:0) (SMP58444); Cardiolipin Biosynthesis CL(i-13:0/i-16:0/i-20:0/i-14:0) (SMP58445); Cardiolipin Biosynthesis CL(i-13:0/i-16:0/i-20:0/i-15:0) (SMP58446); Cardiolipin Biosynthesis CL(i-13:0/i-16:0/i-20:0/i-16:0) (SMP58447); Cardiolipin Biosynthesis CL(i-13:0/i-16:0/i-20:0/i-17:0) (SMP58448); Cardiolipin Biosynthesis CL(i-13:0/i-16:0/i-20:0/i-18:0) (SMP58449); Cardiolipin Biosynthesis CL(i-13:0/i-16:0/i-20:0/i-19:0) (SMP58450); Cardiolipin Biosynthesis CL(i-13:0/i-16:0/i-20:0/i-20:0) (SMP58451); Cardiolipin Biosynthesis CL(i-13:0/i-16:0/i-20:0/i-22:0) (SMP58452); Cardiolipin Biosynthesis CL(i-13:0/i-16:0/i-20:0/i-24:0) (SMP58453); Cardiolipin Biosynthesis CL(i-13:0/i-16:0/i-21:0/18:2(9Z,11Z)) (SMP58454); Cardiolipin Biosynthesis CL(i-13:0/i-16:0/i-21:0/a-13:0) (SMP58455); Cardiolipin Biosynthesis CL(i-13:0/i-16:0/i-21:0/a-15:0) (SMP58456); Cardiolipin Biosynthesis CL(i-13:0/i-16:0/i-21:0/a-17:0) (SMP58457); Cardiolipin Biosynthesis CL(i-13:0/i-16:0/i-21:0/a-21:0) (SMP58458); Cardiolipin Biosynthesis CL(i-13:0/i-16:0/i-21:0/a-25:0) (SMP58459); Cardiolipin Biosynthesis CL(i-13:0/i-16:0/i-21:0/i-12:0) (SMP58460); Cardiolipin Biosynthesis CL(i-13:0/i-16:0/i-21:0/i-13:0) (SMP58461); Cardiolipin Biosynthesis CL(i-13:0/i-16:0/i-21:0/i-14:0) (SMP58462); Cardiolipin Biosynthesis CL(i-13:0/i-16:0/i-21:0/i-15:0) (SMP58463); Cardiolipin Biosynthesis CL(i-13:0/i-16:0/i-21:0/i-16:0) (SMP58464); Cardiolipin Biosynthesis CL(i-13:0/i-16:0/i-21:0/i-17:0) (SMP58465); Cardiolipin Biosynthesis CL(i-13:0/i-16:0/i-21:0/i-18:0) (SMP58466); Cardiolipin Biosynthesis CL(i-13:0/i-16:0/i-21:0/i-19:0) (SMP58467); Cardiolipin Biosynthesis CL(i-13:0/i-16:0/i-21:0/i-20:0) (SMP58468); Cardiolipin Biosynthesis CL(i-13:0/i-16:0/i-21:0/i-21:0) (SMP58469); Cardiolipin Biosynthesis CL(i-13:0/i-16:0/i-21:0/i-22:0) (SMP58470); Cardiolipin Biosynthesis CL(i-13:0/i-16:0/i-21:0/i-24:0) (SMP58471); Cardiolipin Biosynthesis CL(i-13:0/i-16:0/i-22:0/18:2(9Z,11Z)) (SMP58472); Cardiolipin Biosynthesis CL(i-13:0/i-16:0/i-22:0/a-13:0) (SMP58473); Cardiolipin Biosynthesis CL(i-13:0/i-16:0/i-22:0/a-15:0) (SMP58474); Cardiolipin Biosynthesis CL(i-13:0/i-16:0/i-22:0/a-17:0) (SMP58475); Cardiolipin Biosynthesis CL(i-13:0/i-16:0/i-22:0/a-21:0) (SMP58476); Cardiolipin Biosynthesis CL(i-13:0/i-16:0/i-22:0/a-25:0) (SMP58477); Cardiolipin Biosynthesis CL(i-13:0/i-16:0/i-22:0/i-12:0) (SMP58478); Cardiolipin Biosynthesis CL(i-13:0/i-16:0/i-22:0/i-13:0) (SMP58479); Cardiolipin Biosynthesis CL(i-13:0/i-16:0/i-22:0/i-14:0) (SMP58480); Cardiolipin Biosynthesis CL(i-13:0/i-16:0/i-22:0/i-15:0) (SMP58481); Cardiolipin Biosynthesis CL(i-13:0/i-16:0/i-22:0/i-16:0) (SMP58482); Cardiolipin Biosynthesis CL(i-13:0/i-16:0/i-22:0/i-17:0) (SMP58483); Cardiolipin Biosynthesis CL(i-13:0/i-16:0/i-22:0/i-18:0) (SMP58484); Cardiolipin Biosynthesis CL(i-13:0/i-16:0/i-22:0/i-19:0) (SMP58485); Cardiolipin Biosynthesis CL(i-13:0/i-16:0/i-22:0/i-20:0) (SMP58486); Cardiolipin Biosynthesis CL(i-13:0/i-16:0/i-22:0/i-21:0) (SMP58487); Cardiolipin Biosynthesis CL(i-13:0/i-16:0/i-22:0/i-22:0) (SMP58488); Cardiolipin Biosynthesis CL(i-13:0/i-16:0/i-22:0/i-24:0) (SMP58489); Cardiolipin Biosynthesis CL(i-13:0/i-16:0/i-24:0/18:2(9Z,11Z)) (SMP58490); Cardiolipin Biosynthesis CL(i-13:0/i-16:0/i-24:0/a-13:0) (SMP58491); Cardiolipin Biosynthesis CL(i-13:0/i-16:0/i-24:0/a-15:0) (SMP58492); Cardiolipin Biosynthesis CL(i-13:0/i-16:0/i-24:0/a-17:0) (SMP58493); Cardiolipin Biosynthesis CL(i-13:0/i-16:0/i-24:0/a-21:0) (SMP58494); Cardiolipin Biosynthesis CL(i-13:0/i-16:0/i-24:0/a-25:0) (SMP58495); Cardiolipin Biosynthesis CL(i-13:0/i-16:0/i-24:0/i-12:0) (SMP58496); Cardiolipin Biosynthesis CL(i-13:0/i-16:0/i-24:0/i-13:0) (SMP58497); Cardiolipin Biosynthesis CL(i-13:0/i-16:0/i-24:0/i-14:0) (SMP58498); Cardiolipin Biosynthesis CL(i-13:0/i-16:0/i-24:0/i-15:0) (SMP58499); Cardiolipin Biosynthesis CL(i-13:0/i-16:0/i-24:0/i-16:0) (SMP58500); Cardiolipin Biosynthesis CL(i-13:0/i-16:0/i-24:0/i-17:0) (SMP58501); Cardiolipin Biosynthesis CL(i-13:0/i-16:0/i-24:0/i-18:0) (SMP58502); Cardiolipin Biosynthesis CL(i-13:0/i-16:0/i-24:0/i-19:0) (SMP58503); Cardiolipin Biosynthesis CL(i-13:0/i-16:0/i-24:0/i-20:0) (SMP58504); Cardiolipin Biosynthesis CL(i-13:0/i-16:0/i-24:0/i-21:0) (SMP58505); Cardiolipin Biosynthesis CL(i-13:0/i-16:0/i-24:0/i-22:0) (SMP58506)